Microbial metabolism in diverse environments - Bosea sp. PAMC 26642 (part 3 of 3)
KEGG pathway bop01120
Organism: Bosea sp. PAMC 26642 (Prokaryotes > Bacteria > Alphaproteobacteria > Allobosea)
Genes are placed on KEGG's reference pathway by orthology. The organism may not use every step.

Further reactions
3D-3,5/4-Trihydroxycyclohexane-1,2-dione <=> 5-Deoxy-D-glucuronate. 3D-3,5/4-Trihydroxycyclohexane-1,2-dione + H2O <=> 5-Deoxy-D-glucuronate (R08603, EC 3.7.1.22). Catalysed by 3D-(3,5/4)-trihydroxycyclohexane-1,2-dione acylhydrolase (decyclizing): AXW83_25570.
5-Deoxy-D-glucuronate <=> 2-Deoxy-5-keto-D-gluconic acid (R08503, EC 5.3.1.30). Catalysed by 5-deoxy-glucuronate isomerase: AXW83_25560.
2-Deoxy-5-keto-D-gluconic acid <=> 2-Deoxy-5-keto-D-gluconic acid 6-phosphate. 2-Deoxy-5-keto-D-gluconic acid + ATP <=> 2-Deoxy-5-keto-D-gluconic acid 6-phosphate + ADP (R05661, EC 2.7.1.92). Catalysed by 5-dehydro-2-deoxygluconokinase: AXW83_25575.
D-Glucuronate <=> D-Fructuronate (R01482, EC 5.3.1.12). Catalysed by glucuronate isomerase: AXW83_14295.
Pyridoxine <=> Pyridoxal. Pyridoxine + NADP+ <=> Pyridoxal + NADPH + H+ (R01708, EC 1.1.1.65). Catalysed by pyridoxine 4-dehydrogenase: AXW83_04580.
Pyridoxamine <=> Pyridoxal. Pyridoxamine + H2O + Oxygen <=> Pyridoxal + Ammonia + Hydrogen peroxide (R01710, EC 1.4.3.5). Catalysed by pyridoxamine 5'-phosphate oxidase: AXW83_13580.
Pyridoxine <=> Pyridoxal. Pyridoxine + Oxygen <=> Pyridoxal + Hydrogen peroxide (R01711, EC 1.4.3.5). Catalysed by pyridoxamine 5'-phosphate oxidase: AXW83_13580.
L-Homoserine <=> O-Phospho-L-homoserine. ATP + L-Homoserine <=> ADP + O-Phospho-L-homoserine (R01771, EC 2.7.1.39). Catalysed by homoserine kinase type II: AXW83_00335.
O-Phospho-L-homoserine <=> L-Threonine. O-Phospho-L-homoserine + H2O <=> L-Threonine + Orthophosphate (R01466, EC 4.2.3.1). Catalysed by threonine synthase: AXW83_00385.
L-Threonine <=> Glycine. L-Threonine <=> Glycine + Acetaldehyde (R00751, EC 4.1.2.48). Catalysed by threonine aldolase: AXW83_16515.
L-Homoserine <=> L-Aspartate 4-semialdehyde. L-Homoserine + NAD+ <=> L-Aspartate 4-semialdehyde + NADH + H+ (R01773, EC 1.1.1.3). Catalysed by homoserine dehydrogenase: AXW83_04020.
L-Homoserine <=> L-Aspartate 4-semialdehyde. L-Homoserine + NADP+ <=> L-Aspartate 4-semialdehyde + NADPH + H+ (R01775, EC 1.1.1.3). Catalysed by homoserine dehydrogenase: AXW83_04020.
L-Homoserine <=> O-Succinyl-L-homoserine. Succinyl-CoA + L-Homoserine <=> CoA + O-Succinyl-L-homoserine (R01777, EC 2.3.1.46). Catalysed by homoserine O-acetyltransferase/O-succinyltransferase: AXW83_03095, AXW83_14445, metX (AXW83_25265).
2-Dehydro-3-deoxy-L-rhamnonate <=> 2,4-Diketo-3-deoxy-L-fuconate. 2-Dehydro-3-deoxy-L-rhamnonate + NAD+ <=> 2,4-Diketo-3-deoxy-L-fuconate + NADH + H+ (R11339, EC 1.1.1.401). Catalysed by 2-dehydro-3-deoxy-L-rhamnonate dehydrogenase (NAD+): AXW83_06685, AXW83_15660, AXW83_15690, AXW83_20390.
D-Mannonate <=> D-Fructuronate. D-Mannonate + NAD+ <=> D-Fructuronate + NADH + H+ (R02454, EC 1.1.1.57). Catalysed by fructuronate reductase: AXW83_14330.
(4R,7R)-4-Isopropenyl-7-methyl-2-oxo-oxepanone <=> (3R)-6-Hydroxy-3-isopropenyl-heptanoate. (4R,7R)-4-Isopropenyl-7-methyl-2-oxo-oxepanone + H2O <=> (3R)-6-Hydroxy-3-isopropenyl-heptanoate (R06390, EC 3.1.1.83). Catalysed by epsilon-lactone hydrolase: AXW83_19140.
epsilon-Caprolactone <=> 6-Hydroxyhexanoic acid. epsilon-Caprolactone + H2O <=> 6-Hydroxyhexanoic acid (R03751, EC 3.1.1.17, 3.1.1.83). Catalysed by gluconolactonase: AXW83_02255, AXW83_04750, AXW83_12470, AXW83_12575; epsilon-lactone hydrolase: AXW83_19140.
N-Succinyl-LL-2,6-diaminoheptanedioate <=> LL-2,6-Diaminoheptanedioate. N-Succinyl-LL-2,6-diaminoheptanedioate + H2O <=> Succinate + LL-2,6-Diaminoheptanedioate (R02734, EC 3.5.1.18). Catalysed by succinyl-diaminopimelate desuccinylase: AXW83_24960.
LL-2,6-Diaminoheptanedioate <=> meso-2,6-Diaminoheptanedioate (R02735, EC 5.1.1.7). Catalysed by diaminopimelate epimerase: AXW83_11115.
meso-2,6-Diaminoheptanedioate <=> L-Lysine. meso-2,6-Diaminoheptanedioate <=> L-Lysine + CO2 (R00451, EC 4.1.1.20). Catalysed by diaminopimelate decarboxylase: AXW83_16365.
5-Carboxyvanillic acid <=> 4-[2-(5-Carboxy-2-hydroxy-3-methoxyphenyl)-2-oxoethylidene]-2-hydroxy-2-pentenedioate. 4-[2-(5-Carboxy-2-hydroxy-3-methoxyphenyl)-2-oxoethylidene]-2-hydroxy-2-pentenedioate + H2O <=> 5-Carboxyvanillic acid + 4-Methylene-2-oxoglutarate (R09277). Catalysed by OH-DDVA meta-cleavage compound hydrolase: AXW83_15480.
L-Fuculose 1-phosphate <=> (S)-Lactaldehyde + Glycerone phosphate. L-Fuculose 1-phosphate <=> Glycerone phosphate + (S)-Lactaldehyde (R02262, EC 4.1.2.17). Catalysed by L-fuculose-phosphate aldolase: AXW83_11635.
2-Carboxy-2,5-dihydro-5-oxofuran-2-acetate <=> 3-Carboxy-cis,cis-muconate (R03307, EC 5.5.1.2). Catalysed by 3-carboxy-cis,cis-muconate cycloisomerase: AXW83_08240.
2-Carboxy-2,5-dihydro-5-oxofuran-2-acetate <=> 2-Oxo-2,3-dihydrofuran-5-acetate. 2-Carboxy-2,5-dihydro-5-oxofuran-2-acetate <=> 2-Oxo-2,3-dihydrofuran-5-acetate + CO2 (R03470, EC 4.1.1.44). Catalysed by 4-carboxymuconolactone decarboxylase: AXW83_08265, AXW83_25645.
D-Allose 6-phosphate <=> D-Allulose 6-phosphate (R09030, EC 5.3.1.6). Catalysed by ribose 5-phosphate isomerase B: AXW83_13055.
3-Hydroxy-3-(4-methylpent-3-en-1-yl)glutaryl-CoA <=> 7-Methyl-3-oxo-6-octenoyl-CoA. 3-Hydroxy-3-(4-methylpent-3-en-1-yl)glutaryl-CoA <=> 7-Methyl-3-oxo-6-octenoyl-CoA + Acetate (R08090, EC 4.1.3.4). Catalysed by hydroxymethylglutaryl-CoA lyase: AXW83_18115.
(2E)-5-Methylhexa-2,4-dienoyl-CoA <=> 3-Hydroxy-5-methylhex-4-enoyl-CoA. (2E)-5-Methylhexa-2,4-dienoyl-CoA + H2O <=> 3-Hydroxy-5-methylhex-4-enoyl-CoA (R08093, EC 4.2.1.17). Catalysed by enoyl-CoA hydratase: AXW83_20510; 3-hydroxyacyl-CoA dehydrogenase / enoyl-CoA hydratase / 3-hydroxybutyryl-CoA epimerase: AXW83_00060.
3-Hydroxy-5-methylhex-4-enoyl-CoA <=> 5-Methyl-3-oxo-4-hexenoyl-CoA. 3-Hydroxy-5-methylhex-4-enoyl-CoA + NAD+ <=> 5-Methyl-3-oxo-4-hexenoyl-CoA + NADH + H+ (R08094, EC 1.1.1.35). Catalysed by 3-hydroxyacyl-CoA dehydrogenase / enoyl-CoA hydratase / 3-hydroxybutyryl-CoA epimerase: AXW83_00060.
2-Chloromaleylacetate <=> 2-Maleylacetate. 2-Chloromaleylacetate + NADH <=> 2-Maleylacetate + NAD+ + Cl- (R05355, EC 1.3.1.32). Catalysed by maleylacetate reductase: AXW83_15385.
O-Phospho-L-serine <=> 3-Phosphonooxypyruvate. O-Phospho-L-serine + 2-Oxoglutarate <=> 3-Phosphonooxypyruvate + L-Glutamate (R04173, EC 2.6.1.52). Catalysed by phosphoserine aminotransferase: AXW83_16220.
2,3,4,5-Tetrahydrodipicolinate <=> (2S,4S)-4-Hydroxy-2,3,4,5-tetrahydrodipicolinate. 2,3,4,5-Tetrahydrodipicolinate + NAD+ + H2O <=> (2S,4S)-4-Hydroxy-2,3,4,5-tetrahydrodipicolinate + NADH + H+ (R04198, EC 1.17.1.8). Catalysed by 4-hydroxy-tetrahydrodipicolinate reductase: AXW83_11305, AXW83_24880.
2,3,4,5-Tetrahydrodipicolinate <=> (2S,4S)-4-Hydroxy-2,3,4,5-tetrahydrodipicolinate. 2,3,4,5-Tetrahydrodipicolinate + NADP+ + H2O <=> (2S,4S)-4-Hydroxy-2,3,4,5-tetrahydrodipicolinate + NADPH + H+ (R04199, EC 1.17.1.8). Catalysed by 4-hydroxy-tetrahydrodipicolinate reductase: AXW83_11305, AXW83_24880.
3-Chloro-cis,cis-muconate <=> Protoanemonin. 3-Chloro-cis,cis-muconate <=> Protoanemonin + Hydrochloric acid + CO2 (R05390, EC 5.5.1.1). Catalysed by muconate cycloisomerase: AXW83_04905.
Protoanemonin <=> cis-Acetylacrylate. Protoanemonin + H2O <=> cis-Acetylacrylate (R05510, EC 3.1.1.45). Catalysed by carboxymethylenebutenolidase: AXW83_05005, AXW83_12820, AXW83_17545, AXW83_24190.
2-Bromomaleylacetate <=> 2-Maleylacetate. 2-Bromomaleylacetate + NADH + H+ <=> 2-Maleylacetate + NAD+ + Bromide (R07781, EC 1.3.1.32). Catalysed by maleylacetate reductase: AXW83_15385.
2,3,4,5-Tetrahydrodipicolinate <=> N-Succinyl-2-L-amino-6-oxoheptanedioate. Succinyl-CoA + 2,3,4,5-Tetrahydrodipicolinate + H2O <=> CoA + N-Succinyl-2-L-amino-6-oxoheptanedioate (R04365, EC 2.3.1.117). Catalysed by 2,3,4,5-tetrahydropyridine-2,6-dicarboxylate N-succinyltransferase: AXW83_22020.
N-Succinyl-LL-2,6-diaminoheptanedioate <=> N-Succinyl-2-L-amino-6-oxoheptanedioate. N-Succinyl-LL-2,6-diaminoheptanedioate + 2-Oxoglutarate <=> N-Succinyl-2-L-amino-6-oxoheptanedioate + L-Glutamate (R04475, EC 2.6.1.17). Catalysed by acetylornithine/N-succinyldiaminopimelate aminotransferase: AXW83_20600; N-succinyldiaminopimelate aminotransferase: AXW83_19680.
(1E,3E)-4-Hydroxybuta-1,3-diene-1,2,4-tricarboxylate <=> (1E)-4-Oxobut-1-ene-1,2,4-tricarboxylate. (1E)-4-Oxobut-1-ene-1,2,4-tricarboxylate <=> (1E,3E)-4-Hydroxybuta-1,3-diene-1,2,4-tricarboxylate (R07839, EC 5.3.2.8). Catalysed by 4-oxalomesaconate tautomerase: AXW83_08325.
cis-4-Carboxymethylenebut-2-en-4-olide <=> 2-Maleylacetate. cis-4-Carboxymethylenebut-2-en-4-olide + H2O <=> 2-Maleylacetate (R03893, EC 3.1.1.45). Catalysed by carboxymethylenebutenolidase: AXW83_05005, AXW83_12820, AXW83_17545, AXW83_24190.
3-Sulfocatechol <=> 2-Hydroxymuconate. 3-Sulfocatechol + Oxygen + H2O <=> 2-Hydroxymuconate + Sulfite (R07795, EC 1.13.11.2). Catalysed by catechol 2,3-dioxygenase: AXW83_20205.
Chloroacetaldehyde <=> Chloroacetic acid. Chloroacetaldehyde + NAD+ + H2O <=> Chloroacetic acid + NADH + H+ (R05286, EC 1.2.1.3). Catalysed by aldehyde dehydrogenase (NAD+): AXW83_12410.
Chloroacetic acid <=> Glycolate. Chloroacetic acid + H2O <=> Glycolate + Hydrochloric acid (R05287, EC 3.8.1.2, 3.8.1.3). Catalysed by 2-haloacid dehalogenase: AXW83_12400, AXW83_22400; haloacetate dehalogenase: AXW83_00200, AXW83_00855.
4-Methylmuconolactone <=> 3-Methyl-cis,cis-hexadienedioate (R05300, EC 5.5.1.1). Catalysed by muconate cycloisomerase: AXW83_04905.
trans-3-Chloro-2-propene-1-ol <=> trans-3-Chloroallyl aldehyde. trans-3-Chloro-2-propene-1-ol + NAD+ <=> trans-3-Chloroallyl aldehyde + NADH + H+ (R05233, EC 1.1.1.1). Catalysed by S-(hydroxymethyl)glutathione dehydrogenase / alcohol dehydrogenase: AXW83_13675; alcohol dehydrogenase, propanol-preferring: AXW83_04585.
trans-3-Chloroallyl aldehyde <=> trans-3-Chloroacrylic acid. trans-3-Chloroallyl aldehyde + H2O <=> trans-3-Chloroacrylic acid + 2 H+ (R05237, EC 1.2.1.3). Catalysed by aldehyde dehydrogenase (NAD+): AXW83_12410.
cis-3-Chloro-2-propene-1-ol <=> cis-3-Chloroallyl aldehyde. cis-3-Chloro-2-propene-1-ol + NAD+ <=> cis-3-Chloroallyl aldehyde + NADH + H+ (R05234, EC 1.1.1.1). Catalysed by S-(hydroxymethyl)glutathione dehydrogenase / alcohol dehydrogenase: AXW83_13675; alcohol dehydrogenase, propanol-preferring: AXW83_04585.
cis-3-Chloroallyl aldehyde <=> cis-3-Chloroacrylic acid. cis-3-Chloroallyl aldehyde + H2O <=> cis-3-Chloroacrylic acid + 2 H+ (R05238, EC 1.2.1.3). Catalysed by aldehyde dehydrogenase (NAD+): AXW83_12410.
Fluorene <=> Fluoren-9-ol. Fluorene + Oxygen + NADH + H+ <=> Fluoren-9-ol + NAD+ + H2O (R05422, EC 1.14.12.12, 1.14.12.-). Catalysed by naphthalene 1,2-dioxygenase ferredoxin reductase component: AXW83_15000.
Fluorene <=> (+)-(3S,4R)-cis-3,4-Dihydroxy-3,4-dihydrofluorene. Fluorene + Oxygen + NADH + H+ <=> (+)-(3S,4R)-cis-3,4-Dihydroxy-3,4-dihydrofluorene + NAD+ (R05423, EC 1.14.12.12). Catalysed by naphthalene 1,2-dioxygenase ferredoxin reductase component: AXW83_15000.
Ethylbenzene <=> Styrene. Ethylbenzene <=> Styrene + 2 H+ (R05424, EC 1.14.12.12). Catalysed by naphthalene 1,2-dioxygenase ferredoxin reductase component: AXW83_15000.
3-Vinylcatechol <=> 2-Hydroxy-6-oxoocta-2,4,7-trienoate. 3-Vinylcatechol + Oxygen <=> 2-Hydroxy-6-oxoocta-2,4,7-trienoate (R05404, EC 1.13.11.2). Catalysed by catechol 2,3-dioxygenase: AXW83_20205.
Ethylbenzene <=> (S)-1-Phenylethanol. Ethylbenzene + Oxygen + NADH + H+ <=> (S)-1-Phenylethanol + NAD+ + H2O (R05425, EC 1.14.12.12). Catalysed by naphthalene 1,2-dioxygenase ferredoxin reductase component: AXW83_15000.
Acetophenone <=> 2-Hydroxyacetophenone. 2 Acetophenone + Oxygen <=> 2 2-Hydroxyacetophenone (R05427, EC 1.14.12.12). Catalysed by naphthalene 1,2-dioxygenase ferredoxin reductase component: AXW83_15000.
(S)-1-Phenylethanol <=> Acetophenone. (S)-1-Phenylethanol + Oxygen + NADH + H+ <=> Acetophenone + NAD+ + 2 H2O (R05426, EC 1.14.12.12). Catalysed by naphthalene 1,2-dioxygenase ferredoxin reductase component: AXW83_15000.
3-(3-Hydroxyphenyl)propanoic acid <=> 3-(2,3-Dihydroxyphenyl)propanoate. 3-(3-Hydroxyphenyl)propanoic acid + Oxygen + NADH + H+ <=> 3-(2,3-Dihydroxyphenyl)propanoate + H2O + NAD+ (R06786, EC 1.14.13.127). Catalysed by 3-(3-hydroxy-phenyl)propionate hydroxylase: AXW83_08875.
4-Chlorocatechol <=> 5-Chloro-2-hydroxymuconic semialdehyde. 4-Chlorocatechol + Oxygen <=> 5-Chloro-2-hydroxymuconic semialdehyde (R05406, EC 1.13.11.2). Catalysed by catechol 2,3-dioxygenase: AXW83_20205.
Lactoyl-CoA <=> (S)-Lactate. Lactoyl-CoA + Acetate <=> (S)-Lactate + Acetyl-CoA (R05508, EC 2.8.3.1). Catalysed by propionate CoA-transferase: AXW83_04210.
cis-2-Chloro-4-carboxymethylenebut-2-en-1,4-olide <=> 2-Chloromaleylacetate. cis-2-Chloro-4-carboxymethylenebut-2-en-1,4-olide + H2O <=> 2-Chloromaleylacetate (R05511, EC 3.1.1.45). Catalysed by carboxymethylenebutenolidase: AXW83_05005, AXW83_12820, AXW83_17545, AXW83_24190.
trans-4-Carboxymethylenebut-2-en-4-olide <=> 2-Maleylacetate. trans-4-Carboxymethylenebut-2-en-4-olide + H2O <=> 2-Maleylacetate (R06838, EC 3.1.1.45). Catalysed by carboxymethylenebutenolidase: AXW83_05005, AXW83_12820, AXW83_17545, AXW83_24190.
1-Carboxybiuret <=> Urea-1,3-dicarboxylate. 1-Carboxybiuret + H2O <=> Urea-1,3-dicarboxylate + Ammonia (R12333, EC 3.5.1.131). Catalysed by 1-carboxybiuret hydrolase: AXW83_10740.
Urea-1-carboxylate <=> CO2. Urea-1-carboxylate + H2O <=> 2 CO2 + 2 Ammonia (R00005, EC 3.5.1.54). Catalysed by allophanate hydrolase: AXW83_10760.
Biuret <=> Urea-1-carboxylate. Biuret + H2O <=> Urea-1-carboxylate + Ammonia (R05563, EC 3.5.1.84). Catalysed by biuret amidohydrolase: AXW83_10755.
D-Mannonate <=> 2-Dehydro-3-deoxy-D-gluconate. D-Mannonate <=> 2-Dehydro-3-deoxy-D-gluconate + H2O (R05606, EC 4.2.1.8). Catalysed by mannonate dehydratase: AXW83_19675.
(4S,7R)-4-Isopropenyl-7-methyl-2-oxo-oxepanone <=> (3S)-6-Hydroxy-3-isopropenyl-heptanoate. (4S,7R)-4-Isopropenyl-7-methyl-2-oxo-oxepanone + H2O <=> (3S)-6-Hydroxy-3-isopropenyl-heptanoate (R06392, EC 3.1.1.83). Catalysed by epsilon-lactone hydrolase: AXW83_19140.
2,5-Dichloro-carboxymethylenebut-2-en-4-olide <=> 2,5-Dichloro-4-oxohex-2-enedioate. 2,5-Dichloro-carboxymethylenebut-2-en-4-olide + H2O <=> 2,5-Dichloro-4-oxohex-2-enedioate (R06835, EC 3.1.1.45). Catalysed by carboxymethylenebutenolidase: AXW83_05005, AXW83_12820, AXW83_17545, AXW83_24190.
2,5-Dichloro-4-oxohex-2-enedioate <=> 2-Chloro-3-oxoadipate. 2,5-Dichloro-4-oxohex-2-enedioate + 2 NADH + 2 H+ <=> 2-Chloro-3-oxoadipate + Hydrochloric acid + 2 NAD+ (R06848, EC 1.3.1.32). Catalysed by maleylacetate reductase: AXW83_15385.
4-Hydroxyphenacyl alcohol <=> 4-Hydroxybenzoate. 4-Hydroxyphenacyl alcohol + Oxygen <=> 4-Hydroxybenzoate + Formate (R01305, EC 1.13.11.41). Catalysed by 2,4'-dihydroxyacetophenone dioxygenase: AXW83_09730.
1-Methylnaphthalene <=> cis-1,2-Dihydroxy-1,2-dihydro-8-methylnaphthalene. 1-Methylnaphthalene + Oxygen + NADH + H+ <=> cis-1,2-Dihydroxy-1,2-dihydro-8-methylnaphthalene + NAD+ (R06909, EC 1.14.12.12). Catalysed by naphthalene 1,2-dioxygenase ferredoxin reductase component: AXW83_15000.
1-Hydroxymethylnaphthalene <=> 1-Naphthaldehyde. 1-Hydroxymethylnaphthalene + NAD+ <=> 1-Naphthaldehyde + NADH + H+ (R06917, EC 1.1.1.1). Catalysed by S-(hydroxymethyl)glutathione dehydrogenase / alcohol dehydrogenase: AXW83_13675; alcohol dehydrogenase, propanol-preferring: AXW83_04585.
(2-Naphthyl)methanol <=> 2-Naphthaldehyde. (2-Naphthyl)methanol + NAD+ <=> 2-Naphthaldehyde + NADH + H+ (R06927, EC 1.1.1.1). Catalysed by S-(hydroxymethyl)glutathione dehydrogenase / alcohol dehydrogenase: AXW83_13675; alcohol dehydrogenase, propanol-preferring: AXW83_04585.
(2-Naphthyl)methanol <=> cis-1,2-Dihydroxy-1,2-dihydro-7-hydroxymethylnaphthalene. (2-Naphthyl)methanol + Oxygen + NADH + H+ <=> cis-1,2-Dihydroxy-1,2-dihydro-7-hydroxymethylnaphthalene + NAD+ (R06930, EC 1.14.12.12). Catalysed by naphthalene 1,2-dioxygenase ferredoxin reductase component: AXW83_15000.
2-Methylnaphthalene <=> cis-1,2-Dihydroxy-1,2-dihydro-7-methylnaphthalene. 2-Methylnaphthalene + Oxygen + NADH + H+ <=> cis-1,2-Dihydroxy-1,2-dihydro-7-methylnaphthalene + NAD+ (R06937, EC 1.14.12.12). Catalysed by naphthalene 1,2-dioxygenase ferredoxin reductase component: AXW83_15000.
Phenylacetonitrile <=> 2-Phenylacetamide. Phenylacetonitrile + H2O <=> 2-Phenylacetamide (R07854, EC 4.2.1.84). Catalysed by nitrile hydratase subunit alpha: AXW83_16920; nitrile hydratase subunit beta: AXW83_16925.
2-Phenylacetamide <=> Phenylacetic acid. 2-Phenylacetamide + H2O <=> Phenylacetic acid + Ammonia (R02540, EC 3.5.1.4). Catalysed by amidase: AXW83_16915, AXW83_20915.
Anthracene <=> Anthracene-cis-1,2-dihydrodiol. Anthracene + Oxygen + NADH + H+ <=> Anthracene-cis-1,2-dihydrodiol + NAD+ (R07704, EC 1.14.12.12). Catalysed by naphthalene 1,2-dioxygenase ferredoxin reductase component: AXW83_15000.
Nitrobenzene <=> Catechol. Nitrobenzene + Oxygen + NADH + H+ <=> Catechol + Nitrite + NAD+ (R07706, EC 1.14.12.23). Catalysed by naphthalene 1,2-dioxygenase ferredoxin reductase component: AXW83_15000.
Bromoxynil <=> 3,5-Dibromo-4-hydroxybenzamide. Bromoxynil + H2O <=> 3,5-Dibromo-4-hydroxybenzamide (R07780, EC 4.2.1.84). Catalysed by nitrile hydratase subunit alpha: AXW83_16920; nitrile hydratase subunit beta: AXW83_16925.
Benzonitrile <=> Benzamide. Benzonitrile + H2O <=> Benzamide (R05596, EC 4.2.1.84). Catalysed by nitrile hydratase subunit alpha: AXW83_16920; nitrile hydratase subunit beta: AXW83_16925.
Benzamide <=> Benzoate. Benzamide + H2O <=> Benzoate + Ammonia (R05590, EC 3.5.1.4). Catalysed by amidase: AXW83_16915, AXW83_20915.
Trinitrotoluene <=> 4-Hydroxylamino-2,6-dinitrotoluene. Trinitrotoluene + 2 NADPH + 2 H+ <=> 4-Hydroxylamino-2,6-dinitrotoluene + 2 NADP+ + H2O (R08014, EC 1.-.-.-). Catalysed by N-ethylmaleimide reductase: AXW83_13145, AXW83_14130.
Trinitrotoluene <=> 4-Hydroxylamino-2,6-dinitrotoluene. Trinitrotoluene + 2 NADH + 2 H+ <=> 4-Hydroxylamino-2,6-dinitrotoluene + 2 NAD+ + H2O (R08017, EC 1.-.-.-). Catalysed by N-ethylmaleimide reductase: AXW83_13145, AXW83_14130.
Trinitrotoluene <=> 2-Hydroxylamino-4,6-dinitrotoluene. Trinitrotoluene + 2 NADH + 2 H+ <=> 2-Hydroxylamino-4,6-dinitrotoluene + 2 NAD+ + H2O (R08042, EC 1.-.-.-). Catalysed by N-ethylmaleimide reductase: AXW83_13145, AXW83_14130.
5-Fluoromuconolactone <=> 2-Maleylacetate. 5-Fluoromuconolactone + H2O <=> 2-Maleylacetate + Hydrofluoric acid (R08120, EC 3.1.1.45). Catalysed by carboxymethylenebutenolidase: AXW83_05005, AXW83_12820, AXW83_17545, AXW83_24190.
3-Fluoro-cis,cis-muconate <=> 4-Fluoromuconolactone (R08116, EC 5.5.1.1). Catalysed by muconate cycloisomerase: AXW83_04905.
4-Fluoromuconolactone <=> 2-Maleylacetate. 4-Fluoromuconolactone + H2O <=> 2-Maleylacetate + Hydrofluoric acid (R08121, EC 3.1.1.45). Catalysed by carboxymethylenebutenolidase: AXW83_05005, AXW83_12820, AXW83_17545, AXW83_24190.
L-Fucose <=> L-Fucono-1,5-lactone. L-Fucose + NAD+ <=> L-Fucono-1,5-lactone + NADH + H+ (R08926, EC 1.1.1.122). Catalysed by D-threo-aldose 1-dehydrogenase: AXW83_21640.
L-Fucono-1,5-lactone <=> L-Fuconate. L-Fucono-1,5-lactone + H2O <=> L-Fuconate (R10689, EC 3.1.1.120). Catalysed by L-fucono-1,5-lactonase: AXW83_21635.
2-Dehydro-3-deoxy-L-fuconate <=> 2,4-Diketo-3-deoxy-L-fuconate. 2-Dehydro-3-deoxy-L-fuconate + NAD+ <=> 2,4-Diketo-3-deoxy-L-fuconate + NADH + H+ (R10690, EC 1.1.1.434). Catalysed by 2-dehydro-3-deoxy-L-fuconate 4-dehydrogenase: AXW83_17840.
2,3,5-Trichlorodienelactone <=> 2,3,5-Trichloromaleylacetate. 2,3,5-Trichlorodienelactone + H2O <=> 2,3,5-Trichloromaleylacetate (R09136, EC 3.1.1.45). Catalysed by carboxymethylenebutenolidase: AXW83_05005, AXW83_12820, AXW83_17545, AXW83_24190.
2,3,5-Trichloromaleylacetate <=> 2,4-Dichloro-3-oxoadipate. 2,3,5-Trichloromaleylacetate + 2 NADH + 2 H+ <=> 2,4-Dichloro-3-oxoadipate + 2 NAD+ + Hydrochloric acid (R09137, EC 1.3.1.32). Catalysed by maleylacetate reductase: AXW83_15385.
2,3,5-Trichloromaleylacetate <=> 2,4-Dichloro-3-oxoadipate. 2,3,5-Trichloromaleylacetate + 2 NADPH + 2 H+ <=> 2,4-Dichloro-3-oxoadipate + 2 NADP+ + Hydrochloric acid (R09138, EC 1.3.1.32). Catalysed by maleylacetate reductase: AXW83_15385.
Benzo[a]pyrene <=> Benzo[a]pyrene-cis-9,10-dihydrodiol. Benzo[a]pyrene + Oxygen + NADH + H+ <=> Benzo[a]pyrene-cis-9,10-dihydrodiol + NAD+ (R09159, EC 1.14.12.12). Catalysed by naphthalene 1,2-dioxygenase ferredoxin reductase component: AXW83_15000.
3-Chloro-2-methyldienelactone <=> 3-Chloro-2-methylmaleylacetate. 3-Chloro-2-methyldienelactone + H2O <=> 3-Chloro-2-methylmaleylacetate (R09220, EC 3.1.1.45). Catalysed by carboxymethylenebutenolidase: AXW83_05005, AXW83_12820, AXW83_17545, AXW83_24190.
2-Chloro-5-methyl-cis-dienelactone <=> 2-Chloro-5-methylmaleylacetate. 2-Chloro-5-methyl-cis-dienelactone + H2O <=> 2-Chloro-5-methylmaleylacetate (R09222, EC 3.1.1.45). Catalysed by carboxymethylenebutenolidase: AXW83_05005, AXW83_12820, AXW83_17545, AXW83_24190.
2-Chloro-5-methylmaleylacetate <=> 5-Methylmaleylacetate. 2-Chloro-5-methylmaleylacetate + NADH + H+ <=> 5-Methylmaleylacetate + NAD+ + Hydrochloric acid (R09223, EC 1.3.1.32). Catalysed by maleylacetate reductase: AXW83_15385.
5-Methylmaleylacetate <=> 2-Methyl-3-oxoadipate. 5-Methylmaleylacetate + NADH + H+ <=> 2-Methyl-3-oxoadipate + NAD+ (R09224, EC 1.3.1.32). Catalysed by maleylacetate reductase: AXW83_15385.
2,4-Dinitrotoluene <=> 4-Methyl-5-nitrocatechol. 2,4-Dinitrotoluene + NADH + Oxygen + H+ <=> 4-Methyl-5-nitrocatechol + NAD+ + Nitrite (R09233, EC 1.14.12.24). Catalysed by naphthalene 1,2-dioxygenase ferredoxin reductase component: AXW83_15000.
D-erythro-3-Hydroxyaspartate <=> Glyoxylate + Glycine. D-erythro-3-Hydroxyaspartate <=> Glycine + Glyoxylate (R09718, EC 4.1.3.41). Catalysed by 3-hydroxy-D-aspartate aldolase: AXW83_23985.
1D-chiro-Inositol <=> 1-Keto-D-chiro-inositol. 1D-chiro-Inositol + NAD+ <=> 1-Keto-D-chiro-inositol + NADH + H+ (R09951, EC 1.1.1.369). Catalysed by myo-inositol 2-dehydrogenase / D-chiro-inositol 1-dehydrogenase: AXW83_25590.
Methanesulfonic acid <=> Sulfite. Methanesulfonic acid + Reduced FMN + Oxygen <=> FMN + Sulfite + H2O + Formaldehyde (R10206, EC 1.14.14.34, 1.14.14.5). Catalysed by alkanesulfonate monooxygenase: AXW83_05115.
Oxamate <=> Ammonia + Oxalate. Oxamate + H2O <=> Oxalate + Ammonia (R11617, EC 3.5.1.126). Catalysed by oxamate amidohydrolase: AXW83_16910.

Other genes on the map
AXW83_14300: 5-keto-4-deoxyuronate isomerase [K01815; EC 5.3.1.17]
AXW83_21630: fucose-binding protein [K02431; EC 5.1.3.29]
AXW83_01655: 2Fe-2S ferredoxin [K04755]
AXW83_05145: ferredoxin [K04755]
AXW83_07775: ferredoxin [K04755]
AXW83_14310: cupin [K26933; EC 4.2.99.25]

Modules complete in this genome
Pentose phosphate pathway, non-oxidative phase, fructose-6P => ribose-5P (M00007)
Entner-Doudoroff pathway, glucose-6P => glyceraldehyde-3P + pyruvate (M00008)
Assimilatory nitrate reduction, nitrate => ammonia (M00531)
Phosphate acetyltransferase-acetate kinase pathway, acetyl-CoA => acetate (M00579)
CAM (Crassulacean acid metabolism), dark (M00168)
CAM (Crassulacean acid metabolism), light (M00169)

Related pathways
Glycolysis / Gluconeogenesis; Citrate cycle (TCA cycle); Pentose phosphate pathway; Fructose and mannose metabolism; Ascorbate and aldarate metabolism; Purine metabolism; Glycine, serine and threonine metabolism; Lysine biosynthesis; Lysine degradation; Tyrosine metabolism; Phenylalanine metabolism; Chlorocyclohexane and chlorobenzene degradation; Benzoate degradation; Fluorobenzoate degradation; Phosphonate and phosphinate metabolism; Inositol phosphate metabolism; Pyruvate metabolism; Xylene degradation; Toluene degradation; Polycyclic aromatic hydrocarbon degradation; Chloroalkane and chloroalkene degradation; Naphthalene degradation; Aminobenzoate degradation; Glyoxylate and dicarboxylate metabolism; Nitrotoluene degradation; Ethylbenzene degradation; Styrene degradation; Methane metabolism; Carbon fixation by Calvin cycle; Other carbon fixation pathways; Vitamin B6 metabolism; Nicotinate and nicotinamide metabolism; Atrazine degradation; Limonene degradation; Pinene, camphor and geraniol degradation; Nitrogen metabolism; Sulfur metabolism; Caprolactam degradation
